Alanine, aspartate and glutamate metabolism in Methanohalobium evestigatum (strain DSM 3721 / OCM 161 / Z-7303)
Subsystem of Path2Models BMID000000140336, a genome-scale metabolic model of Methanohalobium evestigatum (strain DSM 3721 / OCM 161 / Z-7303). It holds 22 reactions and 30 genes.
The model assigns no subsystems; reactions are grouped by the KEGG pathway of their KEGG reaction, so a group may be only a fragment of its pathway. Arrows are two-way because the pipeline did not curate directions.

1. 5-phosphoribosylamine:diphosphate phospho-alpha-D-ribosyltransferase (glutamate-amidating) (MNXR55597_i), EC 2.4.2.14
   H2O + L-glutamine zwitterion + 5-phosphoribosyl diphosphate <-> diphosphate(3-) + 5-phosphonato-D-ribosylaminium(1-) + L-glutamate  (intracellular)
   Genes: purF [Metev_0185] or MetaCyc_GHG3_190_MONOMER

2. hydrogen-carbonate:L-glutamine amido-ligase (ADP-forming, carbamate-phosphorylating) (MNXR33037_i), EC 6.3.5.5
   H2O + 2 ATP + L-glutamine zwitterion + bicarbonate <-> 2 H(+) + carbamoyl phosphate(2-) + 2 ADP + L-glutamate + phosphate  (intracellular)
   Genes: carA [Metev_1444] or carB [Metev_1445] or MetaCyc_GHG3_1477_MONOMER or MetaCyc_GHG3_1478_MONOMER

3. carbamoyl-phosphate:L-aspartate carbamoyltransferase (MNXR856_i), EC 2.1.3.2
   H(+) + N-carbamoyl-L-aspartate(2-) + phosphate <-> carbamoyl phosphate(2-) + L-aspartate(1-)  (intracellular)
   Genes: pyrB [Metev_1679] or pyrI [Metev_1680] or MetaCyc_GHG3_1717_MONOMER or MetaCyc_GHG3_1716_MONOMER

4. IMP:L-aspartate ligase (GDP-forming) (MNXR54990_i), EC 6.3.4.4
   H(+) + IMP(2-) + L-aspartate(1-) + GTP <-> 2 H(+) + GDP(2-) + N(6)-(1,2-dicarboxylatoethyl)-AMP(4-) + phosphate  (intracellular)
   Genes: METEV_RS03650 [Metev_0741] or MetaCyc_GHG3_756_MONOMER

5. N6-(1,2-dicarboxyethyl)AMP AMP-lyase (fumarate-forming) (MNXR514_i), EC 4.3.2.2
   AMP + fumarate(2-) <-> N(6)-(1,2-dicarboxylatoethyl)-AMP(4-)  (intracellular)
   Genes: purB [Metev_0791] or MetaCyc_GHG3_811_MONOMER

6. L-aspartate:L-glutamine amido-ligase (AMP-forming) (MNXR33036_i), EC 6.3.5.4
   H2O + ATP + L-glutamine zwitterion + L-aspartate(1-) <-> H(+) + diphosphate(3-) + AMP + L-asparagine zwitterion + L-glutamate  (intracellular)
   Genes: METEV_RS07665 [Metev_1539] or MetaCyc_GHG3_1573_MONOMER

7. L-aspartate:ammonia ligase (AMP-forming) (MNXR844_i), EC 6.3.1.1, 6.3.5.4
   H(+) + diphosphate(3-) + AMP + L-asparagine zwitterion <-> NH4(+) + ATP + L-aspartate(1-)  (intracellular)
   Genes: METEV_RS07665 [Metev_1539] or MetaCyc_GHG3_1573_MONOMER

8. L-Aspartate:2-oxoglutarate aminotransferase (MNXR32641_i), EC 2.6.1.1
   oxaloacetate + L-glutamate <-> 2-oxoglutarate + L-aspartate(1-)  (intracellular)
   Genes: METEV_RS05250 [Metev_1062] or METEV_RS08890 [Metev_1775]

9. L-glutamate:NAD+ oxidoreductase (transaminating) (MNXR31608_i), EC 1.4.1.14
   H(+) + NADH(2-) + 2-oxoglutarate + L-glutamine zwitterion <-> NAD(+) + 2 L-glutamate  (intracellular)
   Genes: METEV_RS05250 [Metev_1062] or METEV_RS08890 [Metev_1775] or METEV_RS07665 [Metev_1539]

10. L-Glutamate:ammonia ligase (ADP-forming) (MNXR32767_i), EC 6.3.1.2
   H(+) + L-glutamine zwitterion + ADP + phosphate <-> NH4(+) + ATP + L-glutamate  (intracellular)
   Genes: glnA [Metev_1498] or MetaCyc_GHG3_1532_MONOMER

11. L-glutamine:D-fructose-6-phosphate isomerase (deaminating) (MNXR37162_i), EC 2.6.1.16
   L-glutamine zwitterion + beta-D-fructofuranose 6-phosphate(2-) <-> 2-ammonio-2-deoxy-D-glucopyranose 6-phosphate(1-) + L-glutamate  (intracellular)
   Genes: glmS [Metev_2276] or MetaCyc_GHG3_2335_MONOMER

12. L-Glutamine amidohydrolase (MNXR32746_i), EC 1.4.1.13, 1.4.7.1, 3.5.1.2, 3.5.1.38, 4.3.3.6, 6.3.5.4, 6.3.5.5
   H2O + L-glutamine zwitterion <-> NH4(+) + L-glutamate  (intracellular)
   Genes: glnA [Metev_1498] or MetaCyc_GHG3_1477_MONOMER or MetaCyc_GHG3_1478_MONOMER or MetaCyc_GHG3_1545_MONOMER or MetaCyc_GHG3_1573_MONOMER or MetaCyc_GHG3_1511_MONOMER

13. L-Glutamate:NADP+ oxidoreductase (transaminating) (MNXR31609_i), EC 1.4.1.13
   H(+) + 2-oxoglutarate + L-glutamine zwitterion + NADPH <-> NADP(+) + 2 L-glutamate  (intracellular)
   Genes: METEV_RS05250 [Metev_1062] or METEV_RS08890 [Metev_1775] or METEV_RS07665 [Metev_1539] or MetaCyc_GHG3_1511_MONOMER

14. L-glutamate:NAD+ oxidoreductase (deaminating) (MNXR32818_i), EC 1.4.1.2, 1.4.1.3, 1.4.1.4
   H2O + NAD(+) + L-glutamate <-> H(+) + NADH(2-) + NH4(+) + 2-oxoglutarate  (intracellular)
   Genes: METEV_RS05250 [Metev_1062] or METEV_RS08890 [Metev_1775]

15. L-Glutamate:NADP+ oxidoreductase (deaminating) (MNXR33333_i), EC 1.4.1.13, 1.4.1.2, 1.4.1.3, 1.4.1.4
   H2O + NADP(+) + L-glutamate <-> H(+) + NH4(+) + 2-oxoglutarate + NADPH  (intracellular)
   Genes: METEV_RS05250 [Metev_1062] or METEV_RS08890 [Metev_1775] or MetaCyc_GHG3_1511_MONOMER

16. L-Alanine:2-oxoglutarate aminotransferase (MNXR32635_i), EC 2.6.1.2
   pyruvate + L-glutamate <-> 2-oxoglutarate + L-alanine zwitterion  (intracellular)
   Genes: METEV_RS05250 [Metev_1062] or METEV_RS08890 [Metev_1775]

17. L-Asparagine amidohydrolase (MNXR842_i), EC 3.5.1.1, 3.5.1.38, 3.5.5.4
   NH4(+) + L-aspartate(1-) <-> L-asparagine zwitterion + H2O  (intracellular)
   Genes: METEV_RS07665 [Metev_1539]

18. Carbon-dioxide:ammonia ligase (ADP-forming,carbamate-phosphorylating) (MNXR6370_i), EC 6.3.4.16
   3 H(+) + carbamoyl phosphate(2-) + 2 ADP + phosphate <-> CO(2) + NH4(+) + H2O + 2 ATP  (intracellular)
   Genes: MetaCyc_GHG3_1477_MONOMER or MetaCyc_GHG3_1478_MONOMER

19. Succinate-semialdehyde:NAD+ oxidoreductase (MNXR4909_i), EC 1.2.1.16, 1.2.1.24
   2 H(+) + NADH(2-) + succinate(2-) <-> 4-oxobutanoate + H2O + NAD(+)  (intracellular)
   Genes: METEV_RS11180 [Metev_2231] or METEV_RS11185 [Metev_2233]

20. Succinate-semialdehyde:NADP+ oxidoreductase (MNXR4910_i), EC 1.2.1.16, 1.2.1.79
   2 H(+) + succinate(2-) + NADPH <-> 4-oxobutanoate + H2O + NADP(+)  (intracellular)
   Genes: METEV_RS11180 [Metev_2231] or METEV_RS11185 [Metev_2233]

21. L-Citrulline:L-aspartate ligase (AMP-forming) (MNXR783_i), EC 6.3.4.5
   H(+) + diphosphate(3-) + AMP + (N(omega)-L-arginino)succinate(1-) <-> L-citrulline zwitterion + ATP + L-aspartate(1-)  (intracellular)
   Genes: METEV_RS07210 [Metev_1446] or MetaCyc_GHG3_1479_MONOMER

22. 2-(Nomega-L-arginino)succinate arginine-lyase (fumarate-forming) (MNXR782_i), EC 4.3.2.1
   L-argininium(1+) + fumarate(2-) <-> (N(omega)-L-arginino)succinate(1-)  (intracellular)
   Genes: argH [Metev_1588] or MetaCyc_GHG3_1623_MONOMER

Genes: purF, MetaCyc_GHG3_190_MONOMER, purB, MetaCyc_GHG3_811_MONOMER, METEV_RS03650, MetaCyc_GHG3_756_MONOMER, carA, carB, MetaCyc_GHG3_1477_MONOMER, MetaCyc_GHG3_1478_MONOMER, pyrB, pyrI, MetaCyc_GHG3_1717_MONOMER, MetaCyc_GHG3_1716_MONOMER, METEV_RS07665, MetaCyc_GHG3_1573_MONOMER, METEV_RS05250, METEV_RS08890, METEV_RS07210, MetaCyc_GHG3_1479_MONOMER, argH, MetaCyc_GHG3_1623_MONOMER, METEV_RS11180, METEV_RS11185, glnA, MetaCyc_GHG3_1532_MONOMER, glmS, MetaCyc_GHG3_2335_MONOMER, MetaCyc_GHG3_1545_MONOMER, MetaCyc_GHG3_1511_MONOMER